One subsystem of AGORA2 Escherichia coli KTE101, a genome-scale metabolic model of Escherichia coli KTE101, version 2.01: 5 reactions and 6 genes.

1. 6-phospho-3-hexuloisomerase, EC 5.3.1.27
   D-arabino-6-Phospho-hex-3-ulose ⇌ D-Fructose 6-phosphate  (cytosol)
   Genes: A1WM_RS11030 or WP_001149592.1
   MetaNetX MNXR85335

2. alpha,beta-Dihydroxyethyl-TPP:formaldehyde glycolaldehydetransferase
   alpha,beta-Dihydroxyethyl-ThDP + formaldehyde ⇌ glycerone + H+ + Thiamine diphosphate  (cytosol)
   Genes: WP_000006806.1

3. D-Xylulose-5-phosphate:formaldehyde glycolaldehydetransferase
   formaldehyde + D-xylulose 5-phosphate(2-) ⇌ glycerone + Glyceraldehyde 3-phosphate  (cytosol)
   Genes: WP_000006806.1

4. formaldehyde dehydrogenase, EC 1.1.1, 1.1.1.284
   hydroxymethylglutathione + NAD+ ⇌ S-formylglutathionate(1-) + H+ + NADH  (cytosol)
   Genes: A1WM_RS05200 or WP_000842102.1
   MetaNetX MNXR2062

5. S-(hydroxymethyl)glutathione:NADP+ oxidoreductase, EC 1.1.1.284
   S-(hydroxymethyl)glutathione(1-) + NADP+ ⇌ S-formylglutathionate(1-) + H+ + NADPH  (cytosol)
   Genes: WP_000646150.1 or (WP_000842102.1 or A1WM_RS05200)
   MetaNetX MNXR8605

Subsystem: Methane metabolism